Taurine and hypotaurine metabolism - Aeromonas hydrophila J-1
KEGG pathway ahj00430
Organism: Aeromonas hydrophila J-1 (Prokaryotes > Bacteria > other Gammaproteobacteria > Aeromonas)
Derived from the reference map by orthology, which does not show that the pathway is active here.
Class: Metabolism > Metabolism of other amino acids

Phosphate acetyltransferase-acetate kinase pathway, acetyl-CoA => acetate (module M00579, complete in this genome)
Step 1: Acetyl-CoA <=> Acetyl phosphate. Acetyl-CoA + Orthophosphate <=> CoA + Acetyl phosphate (R00230, EC 2.3.1.8). Catalysed by phosphate acetyltransferase: V469_18585; putative phosphotransacetylase: V469_16060.
Step 2: Acetyl phosphate <=> Acetate. ATP + Acetate <=> ADP + Acetyl phosphate (R00315, EC 2.7.2.1). Catalysed by acetate kinase: V469_03560, V469_18580.

Further reactions
  L-Cysteate => Taurine. L-Cysteate <=> Taurine + CO2 (R01682, EC 4.1.1.15). Catalysed by glutamate decarboxylase: V469_04020.
  L-Glutamate => 2-Oxoglutarate. L-Glutamate + NAD+ + H2O <=> 2-Oxoglutarate + Ammonia + NADH + H+ (R00243, EC 1.4.1.2). Catalysed by glutamate dehydrogenase: V469_11560.
  Taurine => 5-L-Glutamyl-taurine. (5-L-Glutamyl)-peptide + Taurine <=> Peptide + 5-L-Glutamyl-taurine (R01687, EC 2.3.2.2). Catalysed by gamma-glutamyltranspeptidase / glutathione hydrolase: V469_06250.
  Taurine => Aminoacetaldehyde + Sulfite. Taurine + 2-Oxoglutarate + Oxygen <=> Sulfite + Aminoacetaldehyde + Succinate + CO2 (R05320, EC 1.14.11.17). Catalysed by taurine dioxygenase: tauD (V469_06845).
  L-Alanine <=> Pyruvate. L-Alanine + NAD+ + H2O <=> Pyruvate + Ammonia + NADH + H+ (R00396, EC 1.4.1.1). Catalysed by alanine dehydrogenase: V469_21995.
  3-Sulfino-L-alanine => Hypotaurine. 3-Sulfino-L-alanine <=> Hypotaurine + CO2 (R02466, EC 4.1.1.15). Catalysed by glutamate decarboxylase: V469_04020.

Compounds on the reference map, across all species
Pyruvate; Acetyl-CoA; L-Glutamate; 2-Oxoglutarate; Acetate; L-Alanine; Acetaldehyde; Sulfite; L-Cysteine; Acetyl phosphate; Taurine; L-Cysteate; Hypotaurine; Sulfoacetaldehyde; 3-Sulfino-L-alanine; Cysteamine; Taurocyamine; N-Phosphotaurocyamine; Taurocholate; 2-Hydroxyethanesulfonate; 5-L-Glutamyl-taurine; Aminoacetaldehyde; Sulfoacetate; Sulfoacetyl-CoA

Modules complete in this genome
  Phosphate acetyltransferase-acetate kinase pathway, acetyl-CoA => acetate (M00579)

Related pathways
  Cysteine and methionine metabolism; Cyanoamino acid metabolism; Glutathione metabolism; Pyruvate metabolism; Sulfur metabolism
